AGORA2 Klebsiella pneumoniae 342: Glycolysis/gluconeogenesis
Organism: Klebsiella pneumoniae 342
38 reactions and 105 genes.
Reactions are grouped by the subsystem they have in other AGORA2 strains.

1. 6-phospho-beta-glucosidase, EC 3.2.1.86
   Water + Salicin 6-phosphate => 2-(Hydroxymethyl)phenol + D-Glucose 6-phosphate  (cytoplasm)
   Genes: KPK_RS07675 or WP_008807751.1 or WP_012540907.1 or KPK_RS12350 or KPK_RS17620 or WP_012541669.1 or WP_012540161.1 or KPK_RS03710 or WP_012541039.1 or KPK_RS06360 or WP_012540589.1 or WP_012542372.1 or WP_012540759.1 or KPK_RS11410 or WP_012540771.1

2. alpha-D-Glucose 6-phosphate ketol-isomerase, EC 5.3.1.9
   D-Glucose 6-phosphate <=> beta-D-glucose 6-phosphate  (cytoplasm)
   Genes: WP_012543196.1 or KPK_RS24935

3. beta-D-Glucose 6-phosphate ketol-isomerase, EC 5.3.1.9
   beta-D-glucose 6-phosphate <=> D-Fructose 6-phosphate  (cytoplasm)
   Genes: KPK_RS24935 or WP_012543196.1

4. Phosphofructokinase, EC 2.7.1.11
   ATP + D-Fructose 6-phosphate => ADP + D-Fructose 1,6-bisphosphate + proton  (cytoplasm)
   Genes: 507522.6.2242_23.peg or 507522.6.2243_23.peg or 507522.6.5305_22.peg or 507522.6.5338_22.peg

5. Fructose-Bisphosphate Aldolase, EC 4.1.2.13
   D-Fructose 1,6-bisphosphate <=> Dihydroxyacetone phosphate + Glyceraldehyde 3-phosphate  (cytoplasm)
   Genes: 507522.6.1768_4.peg or 507522.6.4291_5.peg or 507522.6.952_5.peg

6. Triose-Phosphate Isomerase, EC 5.3.1.1
   Dihydroxyacetone phosphate <=> Glyceraldehyde 3-phosphate  (cytoplasm)
   Genes: 507522.6.316_45.peg or 507522.6.3452_45.peg

7. Glyceraldehyde-3-Phosphate Dehydrogenase, EC 1.2.1.12, 1.2.1.59
   Glyceraldehyde 3-phosphate + Nicotinamide adenine dinucleotide + hydrogenphosphate <=> 3-Phospho-D-glyceroyl phosphate + proton + Nicotinamide adenine dinucleotide - reduced  (cytoplasm)
   Genes: 507522.6.2741_11.peg or 507522.6.3016_11.peg or 507522.6.3293_11.peg

8. Acylphosphatase, EC 3.6.1.7
   3-Phospho-D-glyceroyl phosphate + Water => 3-Phospho-D-glycerate + proton + hydrogenphosphate  (cytoplasm)
   Genes: KPK_RS16905

9. Phosphoglycerate Kinase, EC 2.7.2.3
   3-Phospho-D-glycerate + ATP <=> 3-Phospho-D-glyceroyl phosphate + ADP  (cytoplasm)
   Genes: 507522.6.951_30.peg

10. Diphosphoglyceromutase, EC 5.4.2.4
   3-Phospho-D-glyceroyl phosphate <=> 2,3-bisphosphonato-D-glycerate(5-) + proton  (cytoplasm)
   Genes: KPK_RS08040 or KPK_RS08065

11. D-Glyceraldehyde-3-phosphate:NADP+ oxidoreductase(phosphorylating), EC 1.2.1.13, 1.2.1.59
   Glyceraldehyde 3-phosphate + Nicotinamide adenine dinucleotide phosphate + hydrogenphosphate <=> 3-Phospho-D-glyceroyl phosphate + proton + Nicotinamide adenine dinucleotide phosphate - reduced  (cytoplasm)
   Genes: 507522.6.4760_12.peg

12. Phosphoglycerate Mutase, EC 5.4.2.1, 5.4.2.11, 5.4.2.12
   D-Glycerate 2-phosphate <=> 3-Phospho-D-glycerate  (cytoplasm)
   Genes: 507522.6.364_34.peg or 507522.6.3819_33.peg or 507522.6.4677_33.peg

13. Fructose-Bisphosphatase, EC 3.1.3.11
   D-Fructose 1,6-bisphosphate + Water => D-Fructose 6-phosphate + hydrogenphosphate  (cytoplasm)
   Genes: 507522.6.320_10.peg or 507522.6.4927_8.peg

14. Glucose-6-Phosphate Isomerase, EC 5.3.1.9
   D-Glucose 6-phosphate <=> D-Fructose 6-phosphate  (cytoplasm)
   Genes: 507522.6.5136_27.peg

15. Phosphoglucomutase, EC 5.4.2.2, 5.4.2.5, 5.4.2.8
   D-Glucose 1-phosphate <=> D-Glucose 6-phosphate  (cytoplasm)
   Genes: KPK_RS18290

16. Salicin 6 phosphate glucohydrolase, EC 3.2.1.86
   Water + Salicin 6-phosphate => 2-(Hydroxymethyl)phenol + beta-D-glucose 6-phosphate  (cytoplasm)
   Genes: KPK_RS05180 or WP_012540907.1 or KPK_RS12350 or KPK_RS07675 or WP_008807751.1 or WP_012541669.1 or KPK_RS17620 or WP_012541039.1 or KPK_RS03710 or WP_012540161.1 or WP_012540771.1 or WP_012542372.1 or WP_012540759.1 or KPK_RS11410 or WP_012540589.1 or KPK_RS06360 or WP_012541039.1 or KPK_RS03710 or WP_012540161.1 or KPK_RS06360 or WP_012540771.1 or WP_012540589.1 or WP_012542372.1 or KPK_RS11410 or WP_012540759.1 or KPK_RS07675 or WP_008807751.1 or WP_012540907.1 or KPK_RS12350 or KPK_RS17620 or WP_012541669.1

17. Arbutin 6-phosphate glucohydrolase, EC 3.2.1.86
   Arbutin 6-phosphate + Water => D-Glucose 6-phosphate + Hydroquinone  (cytoplasm)
   Genes: WP_012540161.1 or WP_012541039.1 or KPK_RS03710 or WP_012542372.1 or KPK_RS11410 or WP_012540589.1 or WP_012540759.1 or WP_012540771.1 or KPK_RS06360 or KPK_RS12350 or WP_012540907.1 or KPK_RS07675 or WP_008807751.1 or WP_012541669.1 or KPK_RS17620

18. Arbutin 6-phosphate glucohydrolase, EC 3.2.1.86
   Arbutin 6-phosphate + Water => beta-D-glucose 6-phosphate + Hydroquinone  (cytoplasm)
   Genes: KPK_RS05180 or KPK_RS03710 or WP_012541039.1 or WP_012540161.1 or WP_012540771.1 or WP_012542372.1 or WP_012540759.1 or KPK_RS11410 or WP_012540589.1 or KPK_RS06360 or WP_012540907.1 or KPK_RS12350 or KPK_RS07675 or WP_008807751.1 or WP_012541669.1 or KPK_RS17620 or WP_012540161.1 or WP_012541039.1 or KPK_RS03710 or WP_012542372.1 or WP_012540589.1 or KPK_RS11410 or WP_012540759.1 or WP_012540771.1 or KPK_RS06360 or KPK_RS12350 or WP_012540907.1 or KPK_RS07675 or WP_008807751.1 or WP_012541669.1 or KPK_RS17620

19. alcohol dehydrogenase (ethanol), EC 1.1.1.1, 1.1.1.71
   Ethanol + Nicotinamide adenine dinucleotide <=> Acetaldehyde + proton + Nicotinamide adenine dinucleotide - reduced  (cytoplasm)
   Genes: WP_012543067.1 or WP_012540363.1 or KPK_RS10110 or KPK_RS11130 or WP_050774485.1 or WP_012541459.1 or KPK_RS00345 or KPK_RS13140 or WP_041165372.1 or WP_012541772.1 or WP_012541151.1 or KPK_RS01175 or KPK_RS23615 or WP_012967962.1 or KPK_RS11965 or WP_012542063.1 or WP_009486244.1 or KPK_RS11965 or WP_012967962.1 or WP_009486244.1 or WP_012542063.1 or WP_050774485.1 or WP_012541459.1 or WP_012540363.1 or WP_012543067.1 or KPK_RS10110 or KPK_RS11130 or WP_012541151.1 or KPK_RS01175 or KPK_RS23615 or KPK_RS13140 or KPK_RS00345 or WP_041165372.1 or WP_012541772.1

20. Aldehyde Dehydrogenase (Acetaldehyde, NAD), EC 1.2.1.3, 1.2.1.5
   Acetaldehyde + Water + Nicotinamide adenine dinucleotide => Acetate + 2 proton + Nicotinamide adenine dinucleotide - reduced  (cytoplasm)
   Genes: WP_012542219.1 or WP_012541907.1 or WP_012542534.1 or WP_012541186.1 or KPK_RS08680 or WP_012540666.1 or WP_008807628.1 or WP_012541945.1 or WP_012540925.1 or KPK_RS05520 or WP_008806123.1 or KPK_RS19205

21. Acetyl Coenzyme A Synthetase, EC 6.2.1.1
   Acetate + ATP + Coenzyme A => Acetyl-CoA + AMP + Diphosphate  (cytoplasm)
   Genes: WP_012543163.1 or KPK_RS24620

22. pyruvate dehydrogenase (dihydrolipoamide) reversible, EC 2.3.1.12
   S-Acetyldihydrolipoamide + Coenzyme A <=> Acetyl-CoA + dihydrolipoamide  (cytoplasm)
   Genes: KPK_RS21905 or KPK_RS21135

23. pyruvate dehydrogenase (dihydrolipoamide dehydrogenase), EC 1.8.1.4
   dihydrolipoamide + Nicotinamide adenine dinucleotide => proton + lipoamide + Nicotinamide adenine dinucleotide - reduced  (cytoplasm)
   Genes: KPK_RS21140 or WP_041165322.1

24. Thiamin diphosphate carboxylase
   Acetaldehyde + Thiamine diphosphate <=> Hydroxy ethyl Thiamin diphosphate  (cytoplasm)
   Genes: KPK_RS06770 or KPK_RS06770

25. aldehyde dehydrogenase D glyceraldehyde NAD
   D-Glyceraldehyde + Water + Nicotinamide adenine dinucleotide => D-glycerate + 2 proton + Nicotinamide adenine dinucleotide - reduced  (cytoplasm)
   Genes: WP_008806123.1 or KPK_RS19205 or KPK_RS05520 or WP_012540925.1 or WP_012541945.1 or WP_012540666.1 or WP_008807628.1 or WP_012541186.1 or KPK_RS08680 or WP_012542534.1 or WP_012541907.1 or WP_012542219.1

26. 6-phospho-beta-glucosidase, EC 3.2.1.86
   6-Phospho-beta-D-glucosyl-(1,4)-D-glucose + Water => D-Glucose 6-phosphate + D-glucose  (cytoplasm)
   Genes: WP_012541669.1 or KPK_RS17620 or KPK_RS12350 or WP_012540907.1 or KPK_RS07675 or WP_008807751.1 or WP_012542372.1 or KPK_RS11410 or WP_012540759.1 or WP_012540589.1 or WP_012540771.1 or KPK_RS06360 or WP_012540161.1 or WP_012541039.1 or KPK_RS03710 or WP_012540759.1 or WP_012542372.1 or KPK_RS11410 or WP_012540589.1 or WP_012540771.1 or KPK_RS06360 or WP_012540161.1 or WP_012541039.1 or KPK_RS03710 or WP_012541669.1 or KPK_RS17620 or KPK_RS12350 or WP_012540907.1 or KPK_RS07675 or WP_008807751.1

27. aldose 1-epimerase (glucose), reversible, EC 5.1.3.3
   beta D-glucose <=> D-glucose  (cytoplasm)
   Genes: KPK_RS18050 or KPK_RS18035

28. Hexokinase (D-Glucose:ATP), EC 2.7.1.1, 2.7.1.2
   ATP + D-glucose => ADP + D-Glucose 6-phosphate + proton  (cytoplasm)
   Genes: WP_012540954.1 or KPK_RS26035 or KPK_RS06780

29. Enolase, EC 4.2.1.11
   D-Glycerate 2-phosphate <=> Water + Phosphoenolpyruvate  (cytoplasm)
   Genes: 507522.6.1192_3.peg

30. Pyruvate Kinase, EC 2.7.1.40
   ADP + proton + Phosphoenolpyruvate => ATP + Pyruvate  (cytoplasm)
   Genes: 507522.6.2042_36.peg or 507522.6.2293_36.peg

31. L-Lactate Dehydrogenase, EC 1.1.1.27
   L-lactate + Nicotinamide adenine dinucleotide <=> proton + Nicotinamide adenine dinucleotide - reduced + Pyruvate  (cytoplasm)
   Genes: KPK_RS10435 or KPK_RS00720 or KPK_RS13120 or WP_012541768.1 or WP_012541768.1 or KPK_RS10435 or KPK_RS00720 or KPK_RS13120

32. phosphoenolpyruvate synthase, EC 2.7.9.2
   ATP + Water + Pyruvate => AMP + 2 proton + Phosphoenolpyruvate + hydrogenphosphate  (cytoplasm)
   Genes: KPK_RS10350 or WP_012541376.1

33. fructose-1-phosphate kinase, EC 2.7.1.56
   ATP + D-Fructose 1-phosphate => ADP + D-Fructose 1,6-bisphosphate + proton  (cytoplasm)
   Genes: (unknown gene and (WP_004103928.1 or KPK_RS07550)) or KPK_RS18045 or WP_012968679.1

34. Glucose-1-phosphatase, irreversible
   D-Glucose 1-phosphate + Water => D-glucose + hydrogenphosphate  (cytoplasm)
   Genes: WP_008807908.1 or KPK_RS16730

35. glucose-1-phosphate adenylyltransferase, EC 2.7.7.27
   ATP + D-Glucose 1-phosphate + proton => ADP alpha-D-glucoside(2-) + Diphosphate  (cytoplasm)
   Genes: (KPK_RS01565 or WP_008806989.1) and unknown gene

36. ATPD-glucose 6-phosphotransferase, EC 2.7.1.1
   ATP + beta D-glucose => ADP + beta-D-glucose 6-phosphate + proton  (cytoplasm)
   Genes: KPK_RS06780 or KPK_RS26035 or WP_012540954.1

37. 3-Phospho-D-erythronate hydro-lyase
   3-Phospho-D-erythronate <=> Water + Phosphoenol-4-deoxy-3-tetrulosonate  (cytoplasm)
   Genes: KPK_RS07195 or WP_008803958.1

38. Phosphofructokinase, EC 2.7.1.11
   ATP + D-Tagatose 6-phosphate => ADP + proton + D-Tagatose 1,6-biphosphate  (cytoplasm)
   Genes: (unknown gene and (WP_004103928.1 or KPK_RS07550)) or KPK_RS25910 or KPK_RS26065 or WP_008804384.1 or WP_012968679.1 or KPK_RS18045